AGORA2 Escherichia coli 2741950: Glycerophospholipid metabolism (part 1 of 2)
Organism: Escherichia coli 2741950
207 reactions and 69 genes.

1. 2-Acyl-1-(1-alkenyl)-sn-glycero-3-phosphate hydrolase
   2-Acyl-1-(1-Alkenyl)-Sn-Glycero-3-Phosphate + H2O <=> 1-Alkenyl-2-acylglycerol + 2 H+ + phosphate  (cytosol)
   Genes: WP_001299673.1

2. CDPcholine:1-alkenyl-2-acylglycerol cholinephosphotransferase
   1-Alkenyl-2-acylglycerol + CDPcholine <=> Choline plasmalogen + CMP + H+  (cytosol)
   Genes: WP_001397448.1

3. Acetyl-CoA:1-alkyl-sn-glycero-3-phosphate 2-O-acetyltransferase
   1-alkyl-sn-glycerol 3-phosphate(1-) + Acetyl-CoA + H+ <=> 2-Acetyl-1-alkyl-sn-glycero-3-phosphate + CoA  (cytosol)
   Genes: WP_001397370.1 or EC2741950_RS11340

4. 14-methyl-hexa-decanoyl-ACP[acyl-carrier-protein] transferase, EC 2.3.1.180
   14-methyl-hexa-decanoyl-ACP + CoA <=> acyl carrier protein + fa12coa,Anteiso-C17:0 CoA Anteisoheptadecanoyl-CoA  (cytosol)
   Genes: EC2741950_RS07475
   MetaNetX MNXR53361

5. 2-methylbutanoyl-CoA[acyl-carrier-protein] transferase, EC 2.3.1.180
   2-methylbutanoyl-CoA(4-) + acyl carrier protein <=> 2-methylbutanoyl-ACP,2-methylbutyryl-ACP + CoA  (cytosol)
   Genes: EC2741950_RS07475
   MetaNetX MNXR53357

6. 12-methyl-tetra-decanoyl-ACP[acyl-carrier-protein] transferase, EC 2.3.1.180
   12-methyl-tetra-decanoyl-ACP + CoA <=> acyl carrier protein + fa4coa,Anteiso-C15:0 CoA Anteisopentadecanoyl-CoA  (cytosol)
   Genes: EC2741950_RS07475
   MetaNetX MNXR53360

7. 2-methylpropionyl-CoA[acyl-carrier-protein] transferase, EC 2.3.1.180
   acyl carrier protein + isobutyryl-CoA(4-) <=> 2-methylpropionyl-ACP,isobutyryl-ACP + CoA  (cytosol)
   Genes: EC2741950_RS07475
   MetaNetX MNXR53359

8. 14-methyl-pentadecanoyl-ACP[acyl-carrier-protein] transferase, EC 2.3.1.180
   14-methyl-pentadecanoyl-ACP + CoA <=> acyl carrier protein + fa6coa,Iso-C16:0 CoA Isohexadecanoyl-CoA  (cytosol)
   Genes: EC2741950_RS07475
   MetaNetX MNXR53365

9. 15-methyl-hexa-decanoyl-ACP[acyl-carrier-protein] transferase, EC 2.3.1.180
   15-methyl-hexa-decanoyl-ACP + CoA <=> acyl carrier protein + fa11coa, Iso-C17:0 CoA Isoheptadecanoyl-CoA  (cytosol)
   Genes: EC2741950_RS07475
   MetaNetX MNXR53363

10. 13-methyl-tetra-decanoyl-ACP[acyl-carrier-protein] transferase, EC 2.3.1.180
   13-methyl-tetra-decanoyl-ACP + CoA <=> acyl carrier protein + fa3coa,Iso-C15:0 CoA Isopentadecanoyl-CoA  (cytosol)
   Genes: EC2741950_RS07475
   MetaNetX MNXR53362

11. 12-methyl-tridecanoyl-ACP[acyl-carrier-protein] transferase, EC 2.3.1.180
   12-methyl-tridecanoyl-ACP + CoA <=> acyl carrier protein + fa1coa,Iso-C14:0 CoA Isotetradecanoyl-CoA  (cytosol)
   Genes: EC2741950_RS07475
   MetaNetX MNXR53364

12. 3-methylbutanoyl-CoA[acyl-carrier-protein] transferase, EC 2.3.1.180
   acyl carrier protein + Isovaleryl-CoA <=> 3-methylbutanoyl-ACP,isovaleryl-ACP + CoA  (cytosol)
   Genes: EC2741950_RS07475
   MetaNetX MNXR53358

13. hexadecanoyl-ACP[acyl-carrier-protein] transferase, EC 2.3.1.180
   CoA + Palmitoyl-ACP (n-C16:0ACP) <=> acyl carrier protein + Palmitoyl-CoA (n-C16:0CoA)  (cytosol)
   Genes: EC2741950_RS07475
   MetaNetX MNXR78083

14. stearyl-ACP[acyl-carrier-protein] transferase, EC 2.3.1.180
   CoA + Octadecanoyl-ACP (n-C18:0ACP) <=> acyl carrier protein + Stearoyl-CoA (n-C18:0CoA)  (cytosol)
   Genes: EC2741950_RS07475
   MetaNetX MNXR53368

15. tetradecanoyl-ACP[acyl-carrier-protein] transferase, EC 2.3.1.180
   CoA + Myristoyl-ACP (n-C14:0ACP) <=> acyl carrier protein + Tetradecanoyl-CoA (n-C14:0CoA)  (cytosol)
   Genes: EC2741950_RS07475
   MetaNetX MNXR53366

16. myristoyl-1-acylglycerol-3-phosphate O-acyltransferase, EC 2.3.1.51
   1-tetradecanoyl-sn-glycerol 3-phosphate + Tetradecanoyl-CoA (n-C14:0CoA) => CoA + 1,2-ditetradecanoyl-sn-glycerol 3-phosphate  (cytosol)
   Genes: EC2741950_RS18325 or WP_000965722.1
   MetaNetX MNXR94333

17. CDP-diacylglycerol synthetase (n-C14:0), EC 2.7.7.41
   CTP + H+ + 1,2-ditetradecanoyl-sn-glycerol 3-phosphate => CDP-1,2-ditetradecanoylglycerol + Diphosphate  (cytosol)
   Genes: WP_000922437.1 or EC2741950_RS02415
   MetaNetX MNXR82152

18. CDP-Diacylglycerol pyrophostatase (n-C14:0), EC 3.6.1.26
   CDP-1,2-ditetradecanoylglycerol + H2O => CMP + 2 H+ + 1,2-ditetradecanoyl-sn-glycerol 3-phosphate  (cytosol)
   Genes: EC2741950_RS22900
   MetaNetX MNXR81884

19. Phosphatidylglycerol synthase (n-C14:0), EC 2.7.8.5
   CDP-1,2-ditetradecanoylglycerol + Glycerol 3-phosphate => CMP + H+ + Phosphatidylglycerophosphate (ditetradecanoyl, n-C14:0)  (cytosol)
   Genes: WP_001160187.1 or EC2741950_RS12300
   MetaNetX MNXR69693

20. phosphatidylglycerol phosphate phosphatase (n-C14:0), EC 3.1.3.27
   H2O + Phosphatidylglycerophosphate (ditetradecanoyl, n-C14:0) => Phosphatidylglycerol (ditetradecanoyl, n-C14:0) + phosphate  (cytosol)
   Genes: (WP_000154068.1 or EC2741950_RS03870) or (EC2741950_RS08760 or WP_001256528.1)
   MetaNetX MNXR94243

21. myristoyl-cardiolipin synthase, EC 2.7.8.-
   2 Phosphatidylglycerol (ditetradecanoyl, n-C14:0) <=> cardiolipin (tetratetradecanoyl, n-C14:0) + Glycerol  (cytosol)
   Genes: EC2741950_RS08485 or EC2741950_RS05865
   MetaNetX MNXR94338

22. palmitoyl-cardiolipin synthase, EC 2.7.8.-
   2 Phosphatidylglycerol (dihexadecanoyl, n-C16:0) <=> cardiolipin (tetrahexadecanoyl, n-C16:0) + Glycerol  (cytosol)
   Genes: EC2741950_RS05865 or EC2741950_RS08485
   MetaNetX MNXR80553

23. stearoyl-cardiolipin synthase, EC 2.7.8.-
   2 Phosphatidylglycerol (dioctadecanoyl, n-C18:0) <=> cardiolipin (tetraoctadecanoyl, n-C18:0) + Glycerol  (cytosol)
   Genes: EC2741950_RS05865 or EC2741950_RS08485
   MetaNetX MNXR80555

24. anteisopentadecanoyl-cardiolipin synthase, EC 2.7.8.-
   2 Phosphatidylglycerol (12-methyl-tetradecanoyl, anteiso-C15) <=> cardiolipin (12-methyl-tetradecanoyl, anteiso-C15) + Glycerol  (cytosol)
   Genes: EC2741950_RS08485 or EC2741950_RS05865
   MetaNetX MNXR80560

25. anteisoheptadecanoyl-cardiolipin synthase, EC 2.7.8.-
   2 Phosphatidylglycerol (14-methyl-hexadecanoyl, anteiso-C17) <=> cardiolipin (14-methyl-hexadecanoyl, anteiso-C17) + Glycerol  (cytosol)
   Genes: EC2741950_RS05865 or EC2741950_RS08485
   MetaNetX MNXR80557

26. isotetradecanoyl-cardiolipin synthase, EC 2.7.8.-
   2 Phosphatidylglycerol (12-methyltridecanoyl, iso-C14) <=> cardiolipin (12-methyl-tridecanoyl, iso-C14) + Glycerol  (cytosol)
   Genes: EC2741950_RS08485 or EC2741950_RS05865
   MetaNetX MNXR80558

27. isopentadecanoyl-cardiolipin synthase, EC 2.7.8.-
   2 Phosphatidylglycerol (13-methyltetradecanoyl, iso-C15) <=> cardiolipin (13-methyl-tetradecanoyl, iso-C15) + Glycerol  (cytosol)
   Genes: EC2741950_RS05865 or EC2741950_RS08485
   MetaNetX MNXR80559

28. isohexadecanoyl-cardiolipin synthase, EC 2.7.8.-
   2 Phosphatidylglycerol (14-methylpentadecanoyl, iso-C16) <=> cardiolipin (14-methyl-pentadecanoyl, iso-C16) + Glycerol  (cytosol)
   Genes: EC2741950_RS08485 or EC2741950_RS05865
   MetaNetX MNXR80561

29. isoheptadecanoyl-cardiolipin synthase, EC 2.7.8.-
   2 Phosphatidylglycerol (15-methyl-hexadecanoyl, iso-C17) <=> cardiolipin (15-methyl-hexadecanoyl, iso-C17) + Glycerol  (cytosol)
   Genes: EC2741950_RS05865 or EC2741950_RS08485
   MetaNetX MNXR80556

30. Glycerol dehydrogenase, EC 1.1.1.6
   Glycerol + NAD+ => glycerone + H+ + NADH  (cytosol)
   Genes: (EC2741950_RS23050 or WP_000374004.1 or EC2741950_RS04750) or (WP_000374004.1 or EC2741950_RS04750 or EC2741950_RS23050)
   MetaNetX MNXR69172

31. Glycerol Kinase, EC 2.7.1.30
   ATP + Glycerol => ADP + Glycerol 3-phosphate + H+  (cytosol)
   Genes: EC2741950_RS22940 or WP_001398097.1
   Rhea 21647; KEGG R00847; MetaNetX MNXR100348

32. glycerol-3-phosphate acyltransferase (C12:0), EC 2.3.1.15
   Dodecanoyl-ACP (n-C12:0ACP) + Glycerol 3-phosphate => 1-acyl-sn-glycerol 3-phosphate(2-) + acyl carrier protein  (cytosol)
   Genes: (WP_001272796.1 or EC2741950_RS23490) or (EC2741950_RS18535 and EC2741950_RS07465)
   MetaNetX MNXR55513

33. 1-tetradecanoyl-sn-glycerol 3-phosphate O-acyltransferase (n-C12:0), EC 2.3.1.51
   1-acyl-sn-glycerol 3-phosphate(2-) + Dodecanoyl-ACP (n-C12:0ACP) => acyl carrier protein + 1,2-didodecanoyl-sn-glycerol 3-phosphate  (cytosol)
   Genes: EC2741950_RS18325 or WP_000965722.1
   MetaNetX MNXR68311

34. CDP-diacylglycerol synthetase (n-C12:0), EC 2.7.7.41
   CTP + H+ + 1,2-didodecanoyl-sn-glycerol 3-phosphate => CDP-1,2-didodecanoylglycerol + Diphosphate  (cytosol)
   Genes: WP_000922437.1 or EC2741950_RS02415
   MetaNetX MNXR68647

35. CDP-Diacylglycerol pyrophostatase (n-C12:0), EC 3.6.1.26
   CDP-1,2-didodecanoylglycerol + H2O => CMP + 2 H+ + 1,2-didodecanoyl-sn-glycerol 3-phosphate  (cytosol)
   Genes: EC2741950_RS22900
   MetaNetX MNXR68488

36. Phosphatidylglycerol synthase (n-C12:0), EC 2.7.8.5
   CDP-1,2-didodecanoylglycerol + Glycerol 3-phosphate => CMP + H+ + Phosphatidylglycerophosphate (didodecanoyl, n-C12:0)  (cytosol)
   Genes: EC2741950_RS12300 or WP_001160187.1
   MetaNetX MNXR69692

37. phosphatidylglycerol phosphate phosphatase (n-C14:0), EC 3.1.3.27
   H2O + Phosphatidylglycerophosphate (didodecanoyl, n-C12:0) => Phosphatidylglycerol (didodecanoyl, n-C12:0) + phosphate  (cytosol)
   Genes: (WP_000154068.1 or EC2741950_RS03870) or (WP_001256528.1 or EC2741950_RS08760)
   MetaNetX MNXR69680

38. Phosphatidylserine syntase (n-C12:0), EC 2.7.8.8
   CDP-1,2-didodecanoylglycerol + L-serine => CMP + H+ + phosphatidylserine (didodecanoyl, n-C12:0)  (cytosol)
   Genes: EC2741950_RS15715
   MetaNetX MNXR69812

39. Phosphatidylserine decarboxylase (n-C12:0), EC 4.1.1.65
   H+ + phosphatidylserine (didodecanoyl, n-C12:0) => CO2 + phosphatidylethanolamine (didodecanoyl, n-C12:0)  (cytosol)
   Genes: EC2741950_RS24135
   MetaNetX MNXR84034

40. Lysophospholipase L1 (2-acylglycerophosphotidate, n-C12:0), EC 3.1.1.5
   1-acyl-sn-glycerol 3-phosphate(2-) + H2O => laurate + Glycerol 3-phosphate + H+  (cytosol)
   Genes: EC2741950_RS22430 or WP_000487640.1
   MetaNetX MNXR3269

41. glycerol-3-phosphate acyltransferase (C14:0), EC 2.3.1.15
   Glycerol 3-phosphate + Myristoyl-ACP (n-C14:0ACP) => 1-tetradecanoyl-sn-glycerol 3-phosphate + acyl carrier protein  (cytosol)
   Genes: (EC2741950_RS23490 or WP_001272796.1) or (EC2741950_RS18535 and EC2741950_RS07465)
   MetaNetX MNXR69065

42. 1-tetradecanoyl-sn-glycerol 3-phosphate O-acyltransferase (n-C14:0), EC 2.3.1.51
   1-tetradecanoyl-sn-glycerol 3-phosphate + Myristoyl-ACP (n-C14:0ACP) => acyl carrier protein + 1,2-ditetradecanoyl-sn-glycerol 3-phosphate  (cytosol)
   Genes: EC2741950_RS18325 or WP_000965722.1
   MetaNetX MNXR81582

43. Lysophospholipase L1 (2-acylglycerophosphotidate, n-C14:0), EC 3.1.1.5
   1-tetradecanoyl-sn-glycerol 3-phosphate + H2O => Glycerol 3-phosphate + H+ + tetradecanoate (n-C14:0)  (cytosol)
   Genes: EC2741950_RS22430 or WP_000487640.1
   MetaNetX MNXR3270

44. glycerol-3-phosphate acyltransferase (C14:1), EC 2.3.1.15
   Glycerol 3-phosphate + cis-tetradec-7-enoyl-[acyl-carrier protein] (n-C14:1) => 1-tetradec-7-enoyl-sn-glycerol 3-phosphate + acyl carrier protein  (cytosol)
   Genes: (EC2741950_RS23490 or WP_001272796.1) or (EC2741950_RS07465 and EC2741950_RS18535)
   MetaNetX MNXR69066

45. 1-tetradec-7-enoyl-sn-glycerol 3-phosphate O-acyltransferase (n-C14:1), EC 2.3.1.51
   1-tetradec-7-enoyl-sn-glycerol 3-phosphate + cis-tetradec-7-enoyl-[acyl-carrier protein] (n-C14:1) => acyl carrier protein + 1,2-ditetradec-7-enoyl-sn-glycerol 3-phosphate  (cytosol)
   Genes: WP_000965722.1 or EC2741950_RS18325
   MetaNetX MNXR68313

46. CDP-diacylglycerol synthetase (n-C14:1), EC 2.7.7.41
   CTP + H+ + 1,2-ditetradec-7-enoyl-sn-glycerol 3-phosphate => CDP-1,2-ditetradec-7-enoylglycerol + Diphosphate  (cytosol)
   Genes: WP_000922437.1 or EC2741950_RS02415
   MetaNetX MNXR68649

47. CDP-Diacylglycerol pyrophostatase (n-C14:1), EC 3.6.1.26
   CDP-1,2-ditetradec-7-enoylglycerol + H2O => CMP + 2 H+ + 1,2-ditetradec-7-enoyl-sn-glycerol 3-phosphate  (cytosol)
   Genes: EC2741950_RS22900
   MetaNetX MNXR68490

48. Phosphatidylglycerol synthase (n-C14:1), EC 2.7.8.5
   CDP-1,2-ditetradec-7-enoylglycerol + Glycerol 3-phosphate => CMP + H+ + Phosphatidylglycerophosphate (ditetradec-7-enoyl, n-C14:1)  (cytosol)
   Genes: WP_001160187.1 or EC2741950_RS12300
   MetaNetX MNXR69694

49. phosphatidylglycerol phosphate phosphatase (n-C14:1), EC 3.1.3.27
   H2O + Phosphatidylglycerophosphate (ditetradec-7-enoyl, n-C14:1) => Phosphatidylglycerol (ditetradec-7-enoyl, n-C14:1) + phosphate  (cytosol)
   Genes: (EC2741950_RS03870 or WP_000154068.1) or (WP_001256528.1 or EC2741950_RS08760)
   MetaNetX MNXR94244

50. Phosphatidylserine syntase (n-C14:1), EC 2.7.8.8
   CDP-1,2-ditetradec-7-enoylglycerol + L-serine => CMP + H+ + phosphatidylserine (ditetradec-7-enoyl, n-C14:1)  (cytosol)
   Genes: EC2741950_RS15715
   MetaNetX MNXR69814

51. Phosphatidylserine decarboxylase (n-C14:1), EC 4.1.1.65
   H+ + phosphatidylserine (ditetradec-7-enoyl, n-C14:1) => CO2 + phosphatidylethanolamine (ditetradec-7-enoyl, n-C14:1)  (cytosol)
   Genes: EC2741950_RS24135
   MetaNetX MNXR94266

52. Lysophospholipase L1 (2-acylglycerophosphotidate, n-C14:1), EC 3.1.1.5
   1-tetradec-7-enoyl-sn-glycerol 3-phosphate + H2O => Glycerol 3-phosphate + H+ + tetradecenoate (n-C14:1)  (cytosol)
   Genes: EC2741950_RS22430 or WP_000487640.1
   MetaNetX MNXR69333

53. glycerol-3-phosphate acyltransferase (C16:0), EC 2.3.1.15
   Glycerol 3-phosphate + Palmitoyl-ACP (n-C16:0ACP) => 1-hexadecanoyl-sn-glycerol 3-phosphate + acyl carrier protein  (cytosol)
   Genes: (WP_001272796.1 or EC2741950_RS23490) or (EC2741950_RS07465 and EC2741950_RS18535)
   MetaNetX MNXR69067

54. palmitoyl-1-acylglycerol-3-phosphate O-acyltransferase, EC 2.3.1.51
   1-hexadecanoyl-sn-glycerol 3-phosphate + Palmitoyl-CoA (n-C16:0CoA) => CoA + 1,2-dihexadecanoyl-sn-glycerol 3-phosphate  (cytosol)
   Genes: WP_000965722.1 or EC2741950_RS18325
   MetaNetX MNXR94332

55. CDP-diacylglycerol synthetase (n-C16:0), EC 2.7.7.41
   CTP + H+ + 1,2-dihexadecanoyl-sn-glycerol 3-phosphate => CDP-1,2-dihexadecanoylglycerol + Diphosphate  (cytosol)
   Genes: WP_000922437.1 or EC2741950_RS02415
   MetaNetX MNXR82153

56. CDP-Diacylglycerol pyrophostatase (n-C16:0), EC 3.6.1.26
   CDP-1,2-dihexadecanoylglycerol + H2O => CMP + 2 H+ + 1,2-dihexadecanoyl-sn-glycerol 3-phosphate  (cytosol)
   Genes: EC2741950_RS22900
   MetaNetX MNXR81885

57. Phosphatidylglycerol synthase (n-C16:0), EC 2.7.8.5
   CDP-1,2-dihexadecanoylglycerol + Glycerol 3-phosphate => CMP + H+ + Phosphatidylglycerophosphate (dihexadecanoyl, n-C16:0)  (cytosol)
   Genes: WP_001160187.1 or EC2741950_RS12300
   MetaNetX MNXR69695

58. phosphatidylglycerol phosphate phosphatase (n-C16:0), EC 3.1.3.27
   H2O + Phosphatidylglycerophosphate (dihexadecanoyl, n-C16:0) => Phosphatidylglycerol (dihexadecanoyl, n-C16:0) + phosphate  (cytosol)
   Genes: (WP_000154068.1 or EC2741950_RS03870) or (EC2741950_RS08760 or WP_001256528.1)
   MetaNetX MNXR69683

59. Phosphatidylserine syntase (n-C16:0), EC 2.7.8.8
   CDP-1,2-dihexadecanoylglycerol + L-serine => CMP + H+ + phosphatidylserine (dihexadecanoyl, n-C16:0)  (cytosol)
   Genes: EC2741950_RS15715
   MetaNetX MNXR69815

60. Phosphatidylserine decarboxylase (n-C16:0), EC 4.1.1.65
   H+ + phosphatidylserine (dihexadecanoyl, n-C16:0) => CO2 + phosphatidylethanolamine (dihexadecanoyl, n-C16:0)  (cytosol)
   Genes: EC2741950_RS24135
   MetaNetX MNXR69804

61. 1-hexadecanoyl-sn-glycerol 3-phosphate O-acyltransferase (n-C16:0), EC 2.3.1.51
   1-hexadecanoyl-sn-glycerol 3-phosphate + Palmitoyl-ACP (n-C16:0ACP) => acyl carrier protein + 1,2-dihexadecanoyl-sn-glycerol 3-phosphate  (cytosol)
   Genes: WP_000965722.1 or EC2741950_RS18325
   MetaNetX MNXR81583

62. Lysophospholipase L1 (2-acylglycerophosphotidate, n-C16:0), EC 3.1.1.5
   1-hexadecanoyl-sn-glycerol 3-phosphate + H2O => Glycerol 3-phosphate + H+ + Hexadecanoate (n-C16:0)  (cytosol)
   Genes: WP_000487640.1 or EC2741950_RS22430
   MetaNetX MNXR69334

63. glycerol-3-phosphate acyltransferase (C16:1), EC 2.3.1.15
   Glycerol 3-phosphate + cis-hexadec-9-enoyl-[acyl-carrier protein] (n-C16:1) => 1-hexadec-9-enoyl-sn-glycerol 3-phosphate + acyl carrier protein  (cytosol)
   Genes: (EC2741950_RS23490 or WP_001272796.1) or (EC2741950_RS18535 and EC2741950_RS07465)
   MetaNetX MNXR82925

64. 1-hexadec-7-enoyl-sn-glycerol 3-phosphate O-acyltransferase (n-C16:1), EC 2.3.1.51
   1-hexadec-9-enoyl-sn-glycerol 3-phosphate + cis-hexadec-9-enoyl-[acyl-carrier protein] (n-C16:1) => acyl carrier protein + 1,2-dihexadec-9-enoyl-sn-glycerol 3-phosphate  (cytosol)
   Genes: EC2741950_RS18325 or WP_000965722.1
   MetaNetX MNXR81585

65. CDP-diacylglycerol synthetase (n-C16:1), EC 2.7.7.41
   CTP + H+ + 1,2-dihexadec-9-enoyl-sn-glycerol 3-phosphate => CDP-1,2-dihexadec-9-enoylglycerol + Diphosphate  (cytosol)
   Genes: WP_000922437.1 or EC2741950_RS02415
   MetaNetX MNXR68652

66. CDP-Diacylglycerol pyrophostatase (n-C16:1), EC 3.6.1.26
   CDP-1,2-dihexadec-9-enoylglycerol + H2O => CMP + 2 H+ + 1,2-dihexadec-9-enoyl-sn-glycerol 3-phosphate  (cytosol)
   Genes: EC2741950_RS22900
   MetaNetX MNXR68493

67. Phosphatidylglycerol synthase (n-C16:1), EC 2.7.8.5
   CDP-1,2-dihexadec-9-enoylglycerol + Glycerol 3-phosphate => CMP + H+ + Phosphatidylglycerophosphate (dihexadec-9-enoyl, n-C16:1)  (cytosol)
   Genes: EC2741950_RS12300 or WP_001160187.1
   MetaNetX MNXR69697

68. phosphatidylglycerol phosphate phosphatase (n-C16:1), EC 3.1.3.27
   H2O + Phosphatidylglycerophosphate (dihexadec-9-enoyl, n-C16:1) => Phosphatidylglycerol (dihexadec-9-enoyl, n-C16:1) + phosphate  (cytosol)
   Genes: (WP_000154068.1 or EC2741950_RS03870) or (WP_001256528.1 or EC2741950_RS08760)
   MetaNetX MNXR69685

69. Phosphatidylserine syntase (n-C16:1), EC 2.7.8.8
   CDP-1,2-dihexadec-9-enoylglycerol + L-serine => CMP + H+ + phosphatidylserine (dihexadec-9-enoyl, n-C16:1)  (cytosol)
   Genes: EC2741950_RS15715
   MetaNetX MNXR69816

70. Phosphatidylserine decarboxylase (n-C16:1), EC 4.1.1.65
   H+ + phosphatidylserine (dihexadec-9-enoyl, n-C16:1) => CO2 + phosphatidylethanolamine (dihexadec-9enoyl, n-C16:1)  (cytosol)
   Genes: EC2741950_RS24135
   MetaNetX MNXR84036

71. Lysophospholipase L1 (2-acylglycerophosphotidate, n-C16:1), EC 3.1.1.5
   1-hexadec-9-enoyl-sn-glycerol 3-phosphate + H2O => Glycerol 3-phosphate + H+ + Hexadecenoate (n-C16:1)  (cytosol)
   Genes: EC2741950_RS22430 or WP_000487640.1
   MetaNetX MNXR80380

72. glycerol-3-phosphate acyltransferase (C18:0), EC 2.3.1.15
   Glycerol 3-phosphate + Octadecanoyl-ACP (n-C18:0ACP) => 1-octadecanoyl-sn-glycerol 3-phosphate + acyl carrier protein  (cytosol)
   Genes: (WP_001272796.1 or EC2741950_RS23490) or (EC2741950_RS18535 and EC2741950_RS07465)
   MetaNetX MNXR82926

73. stearoyl-1-acylglycerol-3-phosphate O-acyltransferase, EC 2.3.1.51
   1-octadecanoyl-sn-glycerol 3-phosphate + Stearoyl-CoA (n-C18:0CoA) => CoA + 1,2-dioctadecanoyl-sn-glycerol 3-phosphate  (cytosol)
   Genes: WP_000965722.1 or EC2741950_RS18325
   MetaNetX MNXR94334

74. CDP-diacylglycerol synthetase (n-C18:0), EC 2.7.7.41
   CTP + H+ + 1,2-dioctadecanoyl-sn-glycerol 3-phosphate => CDP-1,2-dioctadecanoylglycerol + Diphosphate  (cytosol)
   Genes: EC2741950_RS02415 or WP_000922437.1
   MetaNetX MNXR82154

75. CDP-Diacylglycerol pyrophostatase (n-C18:0), EC 3.6.1.26
   CDP-1,2-dioctadecanoylglycerol + H2O => CMP + 2 H+ + 1,2-dioctadecanoyl-sn-glycerol 3-phosphate  (cytosol)
   Genes: EC2741950_RS22900
   MetaNetX MNXR81886

76. Phosphatidylglycerol synthase (n-C18:0), EC 2.7.8.5
   CDP-1,2-dioctadecanoylglycerol + Glycerol 3-phosphate => CMP + H+ + Phosphatidylglycerophosphate (dioctadecanoyl, n-C18:0)  (cytosol)
   Genes: EC2741950_RS12300 or WP_001160187.1
   MetaNetX MNXR69698

77. phosphatidylglycerol phosphate phosphatase (n-C18:0), EC 3.1.3.27
   H2O + Phosphatidylglycerophosphate (dioctadecanoyl, n-C18:0) => Phosphatidylglycerol (dioctadecanoyl, n-C18:0) + phosphate  (cytosol)
   Genes: (EC2741950_RS03870 or WP_000154068.1) or (EC2741950_RS08760 or WP_001256528.1)
   MetaNetX MNXR69686

78. Phosphatidylserine syntase (n-C18:0), EC 2.7.8.8
   CDP-1,2-dioctadecanoylglycerol + L-serine => CMP + H+ + phosphatidylserine (dioctadecanoyl, n-C18:0)  (cytosol)
   Genes: EC2741950_RS15715
   MetaNetX MNXR69817

79. Phosphatidylserine decarboxylase (n-C18:0), EC 4.1.1.65
   H+ + phosphatidylserine (dioctadecanoyl, n-C18:0) => CO2 + phosphatidylethanolamine (dioctadecanoyl, n-C18:0)  (cytosol)
   Genes: EC2741950_RS24135
   MetaNetX MNXR69806

80. 1-octadecanoyl-sn-glycerol 3-phosphate O-acyltransferase (n-C18:0), EC 2.3.1.51
   1-octadecanoyl-sn-glycerol 3-phosphate + Octadecanoyl-ACP (n-C18:0ACP) => acyl carrier protein + 1,2-dioctadecanoyl-sn-glycerol 3-phosphate  (cytosol)
   Genes: WP_000965722.1 or EC2741950_RS18325
   MetaNetX MNXR81586

81. Lysophospholipase L1 (2-acylglycerophosphotidate, n-C18:0), EC 3.1.1.5
   1-octadecanoyl-sn-glycerol 3-phosphate + H2O => Glycerol 3-phosphate + H+ + octadecanoate (n-C18:0)  (cytosol)
   Genes: WP_000487640.1 or EC2741950_RS22430
   MetaNetX MNXR69336

82. glycerol-3-phosphate acyltransferase (C18:1), EC 2.3.1.15
   Glycerol 3-phosphate + cis-octadec-11-enoyl-[acyl-carrier protein] (n-C18:1) => 1-octadec-11-enoyl-sn-glycerol 3-phosphate + acyl carrier protein  (cytosol)
   Genes: (EC2741950_RS23490 or WP_001272796.1) or (EC2741950_RS07465 and EC2741950_RS18535)
   MetaNetX MNXR82928

83. 1-octadec-7-enoyl-sn-glycerol 3-phosphate O-acyltransferase (n-C18:1), EC 2.3.1.51
   1-octadec-11-enoyl-sn-glycerol 3-phosphate + cis-octadec-11-enoyl-[acyl-carrier protein] (n-C18:1) => acyl carrier protein + 1,2-dioctadec-11-enoyl-sn-glycerol 3-phosphate  (cytosol)
   Genes: WP_000965722.1 or EC2741950_RS18325
   MetaNetX MNXR81588

84. CDP-diacylglycerol synthetase (n-C18:1), EC 2.7.7.41
   CTP + H+ + 1,2-dioctadec-11-enoyl-sn-glycerol 3-phosphate => CDP-1,2-dioctadec-11-enoylglycerol + Diphosphate  (cytosol)
   Genes: EC2741950_RS02415 or WP_000922437.1
   MetaNetX MNXR68654

85. CDP-Diacylglycerol pyrophostatase (n-C18:1), EC 3.6.1.26
   CDP-1,2-dioctadec-11-enoylglycerol + H2O => CMP + 2 H+ + 1,2-dioctadec-11-enoyl-sn-glycerol 3-phosphate  (cytosol)
   Genes: EC2741950_RS22900
   MetaNetX MNXR68495

86. Phosphatidylglycerol synthase (n-C18:1), EC 2.7.8.5
   CDP-1,2-dioctadec-11-enoylglycerol + Glycerol 3-phosphate => CMP + H+ + Phosphatidylglycerophosphate (dioctadec-11-enoyl, n-C18:1)  (cytosol)
   Genes: EC2741950_RS12300 or WP_001160187.1
   MetaNetX MNXR69699

87. phosphatidylglycerol phosphate phosphatase (n-C18:1), EC 3.1.3.27
   H2O + Phosphatidylglycerophosphate (dioctadec-11-enoyl, n-C18:1) => Phosphatidylglycerol (dioctadec-11-enoyl, n-C18:1) + phosphate  (cytosol)
   Genes: (WP_000154068.1 or EC2741950_RS03870) or (EC2741950_RS08760 or WP_001256528.1)
   MetaNetX MNXR69687

88. Phosphatidylserine syntase (n-C18:1), EC 2.7.8.8
   CDP-1,2-dioctadec-11-enoylglycerol + L-serine => CMP + H+ + phosphatidylserine (dioctadec-11-enoyl, n-C18:1)  (cytosol)
   Genes: EC2741950_RS15715
   MetaNetX MNXR69818

89. Phosphatidylserine decarboxylase (n-C18:1), EC 4.1.1.65
   H+ + phosphatidylserine (dioctadec-11-enoyl, n-C18:1) => CO2 + phosphatidylethanolamine (dioctadec-11-enoyl, n-C18:1)  (cytosol)
   Genes: EC2741950_RS24135
   MetaNetX MNXR69807

90. Lysophospholipase L1 (2-acylglycerophosphotidate, n-C18:1), EC 3.1.1.5
   1-octadec-11-enoyl-sn-glycerol 3-phosphate + H2O => Glycerol 3-phosphate + H+ + octadecenoate (n-C18:1)  (cytosol)
   Genes: EC2741950_RS22430 or WP_000487640.1
   MetaNetX MNXR69337

91. anteisopentadecanoyl-glycerol-3-phosphate O-acyltransferase, EC 2.3.1.15
   fa4coa,Anteiso-C15:0 CoA Anteisopentadecanoyl-CoA + Glycerol 3-phosphate + H+ => 1-anteisopentadecanoyl-sn-glycerol 3-phosphate (12-methyl-tetradecanoyl, anteiso-C15) + CoA  (cytosol)
   Genes: (WP_001272796.1 or EC2741950_RS23490) or (EC2741950_RS07465 and EC2741950_RS18535)
   MetaNetX MNXR28666

92. anteisopentadecanoyl-1-acylglycerol-3-phosphate O-acyltransferase, EC 2.3.1.51
   1-anteisopentadecanoyl-sn-glycerol 3-phosphate (12-methyl-tetradecanoyl, anteiso-C15) + fa4coa,Anteiso-C15:0 CoA Anteisopentadecanoyl-CoA => CoA + H+ + 1,2-dianteisopentadecanoyl-sn-glycerol 3-phosphate (12-methyl-tetradecanoyl, anteiso-C15)  (cytosol)
   Genes: WP_000965722.1 or EC2741950_RS18325
   MetaNetX MNXR28675

93. anteisopentadecanoyl-phosphatidate cytidylyltransferase, EC 2.7.7.41
   CTP + H+ + 1,2-dianteisopentadecanoyl-sn-glycerol 3-phosphate (12-methyl-tetradecanoyl, anteiso-C15) => CDP-1,2-dianteisopentadecanoylglycerol (12-methyl-tetradecanoyl, anteiso-C15) + Diphosphate  (cytosol)
   Genes: EC2741950_RS02415 or WP_000922437.1
   MetaNetX MNXR80505

94. anteisopentadecanoyl-CDPdiacylglycerolsn-glycerol-3-phosphate 3-phosphatidyltransferase, EC 2.7.8.5
   CDP-1,2-dianteisopentadecanoylglycerol (12-methyl-tetradecanoyl, anteiso-C15) + Glycerol 3-phosphate => CMP + H+ + Phosphatidylglycerophosphate (12-methyl-tetradecanoyl, anteiso-C15)  (cytosol)
   Genes: WP_001160187.1 or EC2741950_RS12300
   MetaNetX MNXR28720

95. anteisopentadecanoyl-Phosphatidylglycerophosphate phosphohydrolase, EC 3.1.3.27
   H2O + Phosphatidylglycerophosphate (12-methyl-tetradecanoyl, anteiso-C15) => Phosphatidylglycerol (12-methyl-tetradecanoyl, anteiso-C15) + phosphate  (cytosol)
   Genes: (WP_000154068.1 or EC2741950_RS03870) or (EC2741950_RS08760 or WP_001256528.1)
   MetaNetX MNXR28726

96. anteisopentadecanoyl-CDPdiacylglycerol-serine O-phosphatidyltransferase, EC 2.7.8.8
   CDP-1,2-dianteisopentadecanoylglycerol (12-methyl-tetradecanoyl, anteiso-C15) + L-serine => CMP + H+ + Phosphatidylserine (12-methyl-tetradecanoyl, anteiso-C15)  (cytosol)
   Genes: EC2741950_RS15715
   MetaNetX MNXR28687

97. anteisopentadecanoyl-phosphatidylserine decarboxylase, EC 4.1.1.65
   H+ + Phosphatidylserine (12-methyl-tetradecanoyl, anteiso-C15) => CO2 + Phosphatidylethanolamine (12-methyl-tetradecanoyl, anteiso-C15)  (cytosol)
   Genes: EC2741950_RS24135
   MetaNetX MNXR28693

98. anteisoheptadecanoyl-glycerol-3-phosphate O-acyltransferase, EC 2.3.1.15
   fa12coa,Anteiso-C17:0 CoA Anteisoheptadecanoyl-CoA + Glycerol 3-phosphate => 1-anteisoheptadecanoyl-sn-glycerol 3-phosphate (14-methyl-hexadecanoyl, anteiso-C17) + CoA  (cytosol)
   Genes: (WP_001272796.1 or EC2741950_RS23490) or (EC2741950_RS18535 and EC2741950_RS07465)
   MetaNetX MNXR28663

99. anteisoheptadecanoyl-1-acylglycerol-3-phosphate O-acyltransferase, EC 2.3.1.51
   1-anteisoheptadecanoyl-sn-glycerol 3-phosphate (14-methyl-hexadecanoyl, anteiso-C17) + fa12coa,Anteiso-C17:0 CoA Anteisoheptadecanoyl-CoA => CoA + 1,2-dianteisoheptadecanoyl-sn-glycerol 3-phosphate (14-methyl-hexadecanoyl, anteiso-C17)  (cytosol)
   Genes: EC2741950_RS18325 or WP_000965722.1
   MetaNetX MNXR28671

100. anteisoheptadecanoyl-phosphatidate cytidylyltransferase, EC 2.7.7.41
   CTP + H+ + 1,2-dianteisoheptadecanoyl-sn-glycerol 3-phosphate (14-methyl-hexadecanoyl, anteiso-C17) => CDP-1,2-dianteisoheptadecanoylglycerol (14-methyl-hexadecanoyl, anteiso-C17) + Diphosphate  (cytosol)
   Genes: WP_000922437.1 or EC2741950_RS02415
   MetaNetX MNXR80502

101. anteisoheptadecanoyl-CDPdiacylglycerolsn-glycerol-3-phosphate 3-phosphatidyltransferase, EC 2.7.8.5
   CDP-1,2-dianteisoheptadecanoylglycerol (14-methyl-hexadecanoyl, anteiso-C17) + Glycerol 3-phosphate => CMP + H+ + Phosphatidylglycerophosphate (14-methyl-hexadecanoyl, anteiso-C17)  (cytosol)
   Genes: WP_001160187.1 or EC2741950_RS12300
   MetaNetX MNXR28717

102. anteisoheptadecanoyl-Phosphatidylglycerophosphate phosphohydrolase, EC 3.1.3.27
   H2O + Phosphatidylglycerophosphate (14-methyl-hexadecanoyl, anteiso-C17) => Phosphatidylglycerol (14-methyl-hexadecanoyl, anteiso-C17) + phosphate  (cytosol)
   Genes: (WP_000154068.1 or EC2741950_RS03870) or (EC2741950_RS08760 or WP_001256528.1)
   MetaNetX MNXR28723

103. anteisoheptadecanoyl-CDPdiacylglycerol-serine O-phosphatidyltransferase, EC 2.7.8.8
   CDP-1,2-dianteisoheptadecanoylglycerol (14-methyl-hexadecanoyl, anteiso-C17) + L-serine => CMP + H+ + Phosphatidylserine (14-methyl-hexadecanoyl, anteiso-C17)  (cytosol)
   Genes: EC2741950_RS15715
   MetaNetX MNXR28684

104. anteisoheptadecanoyl-phosphatidylserine decarboxylase, EC 4.1.1.65
   H+ + Phosphatidylserine (14-methyl-hexadecanoyl, anteiso-C17) => CO2 + Phosphatidylethanolamine (14-methyl-hexadecanoyl, anteiso-C17)  (cytosol)
   Genes: EC2741950_RS24135
   MetaNetX MNXR28690

105. isotetradecanoyl-glycerol-3-phosphate O-acyltransferase, EC 2.3.1.15
   Glycerol 3-phosphate + H+ + fa1coa,Iso-C14:0 CoA Isotetradecanoyl-CoA => 1-isotetradecanoyl-sn-glycerol 3-phosphate (12-methyl-tridecanoyl, iso-C14) + CoA  (cytosol)
   Genes: (WP_001272796.1 or EC2741950_RS23490) or (EC2741950_RS18535 and EC2741950_RS07465)
   MetaNetX MNXR28664